Pathway: D-Amino acid metabolism - Staphylococcus aureus subsp. aureus SA40 (CA-MRSA)
KEGG pathway saus00470
Organism: Staphylococcus aureus subsp. aureus SA40 (CA-MRSA) (Prokaryotes > Bacteria > Bacilli > Staphylococcus)
The steps and any description are KEGG's general ones. This genome's genes are matched to them by orthology.
Class: Metabolism > Metabolism of other amino acids

[Staphylopine biosynthesis, L-histidine => staphylopine (module M00949, complete in this genome)]
1) L-Histidine <=> D-Histidine (R12313, EC 5.1.1.24). Catalysed by histidine racemase: SA40_2218.
2) D-Histidine => (2S)-2-Amino-4-{[(1R)-1-carboxy-2-(1H-imidazol-4-yl)ethyl]amino}butanoate. S-Adenosyl-L-methionine + D-Histidine <=> (2S)-2-Amino-4-{[(1R)-1-carboxy-2-(1H-imidazol-4-yl)ethyl]amino}butanoate + 5'-Methylthioadenosine (R12341, EC 2.5.1.152). Catalysed by histidine 2-aminobutanoyltransferase: SA40_2217.
3) (2S)-2-Amino-4-{[(1R)-1-carboxy-2-(1H-imidazol-4-yl)ethyl]amino}butanoate => Staphylopine. Staphylopine + NADP+ + H2O <=> (2S)-2-Amino-4-{[(1R)-1-carboxy-2-(1H-imidazol-4-yl)ethyl]amino}butanoate + Pyruvate + NADPH + H+ (R12237, EC 1.5.1.52). Catalysed by staphylopine/pseudopaline/yersinopine dehydrogenase: SA40_2216.

[Further reactions]
D-Ornithine <=> 5-Amino-2-oxopentanoic acid. D-Ornithine + 2-Oxo acid <=> 5-Amino-2-oxopentanoic acid + D-Amino acid (R02459, EC 2.6.1.21). Catalysed by D-alanine transaminase: dat (SA40_1612).
D-Arginine <=> 5-Guanidino-2-oxopentanoate. D-Arginine + 2-Oxo acid <=> 5-Guanidino-2-oxopentanoate + D-Amino acid (R02924, EC 2.6.1.21). Catalysed by D-alanine transaminase: dat.
L-Alanine <=> D-Alanine (R00401, EC 5.1.1.1). Catalysed by alanine racemase: dal (SA40_1274), alr (SA40_1828).
D-Alanine <=> Pyruvate. D-Alanine + 2-Oxoglutarate <=> Pyruvate + D-Glutamate (R01148, EC 2.6.1.21). Catalysed by D-alanine transaminase: dat.
D-Alanine => D-Alanyl-D-alanine. ATP + 2 D-Alanine <=> ADP + Orthophosphate + D-Alanyl-D-alanine (R01150, EC 6.3.2.4). Catalysed by D-alanine-D-alanine ligase: SA40_1840.
D-Alanine <=> Pyruvate. D-Amino acid + Pyruvate <=> 2-Oxo acid + D-Alanine (R01344, EC 2.6.1.21). Catalysed by D-alanine transaminase: dat.
D-Alanine => O-D-Alanyl-poly(ribitol phosphate). ATP + D-Alanine + Poly(ribitol phosphate) <=> AMP + Diphosphate + O-D-Alanyl-poly(ribitol phosphate) (R02718, EC 6.1.1.13). Catalysed by D-alanine--poly(phosphoribitol) ligase subunit 1: dltA (SA40_0799); D-alanine--poly(phosphoribitol) ligase subunit 2: dltC (SA40_0801).
D-Glutamine => D-Glutamate. D-Glutamine + H2O <=> D-Glutamate + Ammonia (R01579, EC 3.5.1.2). Catalysed by phosphoribosylformylglycinamidine synthase subunit PurQ / glutaminase: purQ (SA40_0939).
D-Glutamate => UDP-N-acetylmuramoyl-L-alanyl-D-glutamate. ATP + UDP-N-acetylmuramoyl-L-alanine + D-Glutamate <=> ADP + Orthophosphate + UDP-N-acetylmuramoyl-L-alanyl-D-glutamate (R02783, EC 6.3.2.9). Catalysed by UDP-N-acetylmuramoylalanine--D-glutamate ligase: murD (SA40_1054).
L-Glutamate <=> D-Glutamate (R00260, EC 5.1.1.3). Catalysed by glutamate racemase: murI (SA40_1021).
L-Ornithine <=> D-Ornithine (R00672, EC 5.1.1.12). Catalysed by ornithine racemase: SA40_1933.
D-Phenylalanine <=> Phenylpyruvate. D-Phenylalanine + 2-Oxoglutarate <=> Phenylpyruvate + D-Glutamate (R01582, EC 2.6.1.21). Catalysed by D-alanine transaminase: dat.
meso-2,6-Diaminoheptanedioate => L-Lysine. meso-2,6-Diaminoheptanedioate <=> L-Lysine + CO2 (R00451, EC 4.1.1.20). Catalysed by diaminopimelate decarboxylase: lysA (SA40_1275).
D-Lysine => 6-Amino-2-oxohexanoate. D-Lysine + 2-Oxo acid <=> 6-Amino-2-oxohexanoate + D-Amino acid (R02851, EC 2.6.1.21). Catalysed by D-alanine transaminase: dat.
Pseudopaline + NADP+ + H2O <=> N-[(3S)-3-Amino-3-carboxypropyl]-L-histidine + 2-Oxoglutarate + NADPH + H+ (R13703). Catalysed by staphylopine/pseudopaline/yersinopine dehydrogenase: SA40_2216.

[Modules complete in this genome]
Staphylopine biosynthesis, L-histidine => staphylopine (M00949)
